Biosynthesis of secondary metabolites in Rhodotorula toruloides NP11 (part 1 of 5)
Subsystem of Rhodosporidium toruloides-GEM_v1.3.0 (SysBioChalmers/MESBcourse), a genome-scale metabolic model of Rhodotorula toruloides NP11. It holds 616 reactions and 240 genes.
The model file names no subsystems; reactions are grouped by the subsystem or pathway that their identifiers have in BiGG, VMH, KEGG or MetaCyc, so a group may be only a fragment of its pathway.

- 0.730133 prot_M7WP29 + 2-dehydropantoate + H+ + NADPH => (R)-pantoate + NADP(+) in the cytoplasm. 2-dehydropantoate 2-reductase (EC 1.1.1.169), encoded by RHTO_01031. Identified from homology, manual curation
- 3.01315 prot_M7WJ30 + (R)-pantoate + ATP + beta-alanine => (R)-pantothenate + AMP + diphosphate + H+ in the cytoplasm. pantothenate synthase (EC 6.3.2.1), encoded by RHTO_03426. Included by getModelFromHomology
- 18.9004 prot_M7WN91 + acetaldehyde + H2O + NADP(+) => acetate + 2 H+ + NADPH in the cytoplasm. aldehyde dehydrogenase (acetaldehyde, NADP) (EC 1.2.1.4), encoded by RHTO_04310. Included by getModelFromHomology
- 0.00218044 prot_M7XFR0 + acetate + ATP + CoA => acetyl-CoA + AMP + diphosphate in the cytoplasm. acetyl-CoA synthetase (EC 6.2.1.1), encoded by RHTO_08027. Included by getModelFromHomology
- 0.0419389 prot_M7X4X3 + 3-methyl-2-oxobutanoate + acetyl-CoA + H2O => 2-isopropylmalate + CoA + H+ in the cytoplasm. 2-isopropylmalate synthase (EC 2.3.3.13), encoded by RHTO_03109. Included by getModelFromHomology
- 0.000281865 prot_M7X0Z1 + 2-isopropylmalate => 2-isopropylmaleic acid + H2O in the cytoplasm. 2-isopropylmalate hydratase (reversible) (EC 4.2.1.33), encoded by RHTO_07040. Included by getModelFromHomology
- 0.000281865 prot_M7X0Z1 + 2-isopropylmaleic acid + H2O => 2-isopropylmalate in the cytoplasm. 2-isopropylmalate hydratase (EC 4.2.1.33), encoded by RHTO_07040. Included by getModelFromHomology
- 0.000281865 prot_M7X0Z1 + 2-isopropylmaleic acid + H2O => (2R,3S)-3-isopropylmalate in the cytoplasm. 3-isopropylmalate dehydratase (reversible) (EC 4.2.1.33), encoded by RHTO_07040. Included by getModelFromHomology
- 0.000281865 prot_M7X0Z1 + (2R,3S)-3-isopropylmalate => 2-isopropylmaleic acid + H2O in the cytoplasm. 3-isopropylmalate dehydratase (EC 4.2.1.33), encoded by RHTO_07040. Included by getModelFromHomology
- 0.278479 prot_M7WSB2 + (2R,3S)-3-isopropylmalate + NAD => (2S)-2-isopropyl-3-oxosuccinate + H+ + NADH in the cytoplasm. 3-isopropylmalate dehydrogenase (EC 1.1.1.85), encoded by RHTO_07196. Included by getModelFromHomology
- 0.00935725 prot_M7WE11 + (2S)-2-isopropyl-3-oxosuccinate + H+ => 4-methyl-2-oxopentanoate + CO2 in the cytoplasm. 2-oxo-4-methyl-3-carboxypentanoate decarboxylation (EC 2.6.1.42), encoded by RHTO_05760. Included by getModelFromHomology
- 6.12449 prot_M7X6G2 + 4-methyl-2-oxopentanoate + H+ => 3-methylbutanal + CO2 in the cytoplasm. 4-methyl-2-oxopentanoate decarboxylase (EC 4.1.1.-), encoded by RHTO_00098. Identified from homology to Yarrowia lipolytica
- 0.00645082 prot_M7XN51 + 3-methylbutanal + H+ + NADH => isoamylol + NAD in the cytoplasm. aldehyde dehydrogenase (isoamyl alcohol, NAD) (EC 1.1.1.-, 1.1.1.1, 1.1.1.284), encoded by RHTO_03062. Included by getModelFromHomology
- 0.00647293 prot_M7X5K1 + 3-methylbutanal + H+ + NADH => isoamylol + NAD in the cytoplasm. aldehyde dehydrogenase (isoamyl alcohol, NAD) (EC 1.1.1.-, 1.1.1.1, 1.1.1.284), encoded by RHTO_03098. Included by getModelFromHomology
- 0.326626 prot_M7XJI6 + 3-methylbutanal + H+ + NADH => isoamylol + NAD in the cytoplasm. aldehyde dehydrogenase (isoamyl alcohol, NAD) (EC 1.1.1.-, 1.1.1.1, 1.1.1.284), encoded by RHTO_03559. Included by getModelFromHomology
- 0.00114158 prot_M7WTN9 + 3-methylbutanal + H+ + NADPH => isoamylol + NADP(+) in the cytoplasm. aldehyde dehydrogenase (isoamyl alcohol, NADP) (EC 1.1.1.2), encoded by RHTO_01922. Included by getModelFromHomology
- 21.3267 prot_M7X6W7 + acetaldehyde + H2O + NADP(+) => acetate + 2 H+ + NADPH in the cytoplasm. aldehyde dehydrogenase (acetaldehyde, NADP) (EC 1.2.1.4), encoded by RHTO_04425. Included by getModelFromHomology
- 20.1433 prot_M7WKL7 + acetaldehyde + H2O + NADP(+) => acetate + 2 H+ + NADPH in the cytoplasm. aldehyde dehydrogenase (acetaldehyde, NADP) (EC 1.2.1.4), encoded by RHTO_05838. Included by getModelFromHomology
- 3.13612 prot_M7WN91 + H2O + indol-3-ylacetaldehyde + NADP(+) => 2 H+ + indole-3-acetate + NADPH in the cytoplasm. aldehyde dehydrogenase (indole-3-acetaldehyde, NADP) (EC 1.2.1.4), encoded by RHTO_04310. Included by getModelFromHomology
- 3.53872 prot_M7X6W7 + H2O + indol-3-ylacetaldehyde + NADP(+) => 2 H+ + indole-3-acetate + NADPH in the cytoplasm. aldehyde dehydrogenase (indole-3-acetaldehyde, NADP) (EC 1.2.1.4), encoded by RHTO_04425. Included by getModelFromHomology
- 3.34237 prot_M7WKL7 + H2O + indol-3-ylacetaldehyde + NADP(+) => 2 H+ + indole-3-acetate + NADPH in the cytoplasm. aldehyde dehydrogenase (indole-3-acetaldehyde, NADP) (EC 1.2.1.4), encoded by RHTO_05838. Included by getModelFromHomology
- 0.00464206 prot_M7WR01 + D-glucose 6-phosphate + NADP(+) => 6-O-phosphono-D-glucono-1,5-lactone + H+ + NADPH in the cytoplasm. glucose 6-phosphate dehydrogenase (EC 1.1.1.49), encoded by RHTO_07853. Included by getModelFromHomology
- 0.00245134 prot_M7WWW0 + 6-O-phosphono-D-glucono-1,5-lactone + H2O => 6-phospho-D-gluconate + H+ in the cytoplasm. 6-phosphogluconolactonase (EC 3.1.1.31), encoded by RHTO_07939. Included by getModelFromHomology
- 0.199658 prot_M7X3Z4 + 6-phospho-D-gluconate + NADP(+) => CO2 + D-ribulose 5-phosphate + NADPH in the cytoplasm. phosphogluconate dehydrogenase (EC 1.1.1.44), encoded by RHTO_02788. Included by getModelFromHomology
- 1.09091 prot_M7WEF4 + D-ribulose 5-phosphate => 2-hydroxy-3-oxobutyl phosphate + formate + H+ in the cytoplasm. 3,4-dihydroxy-2-butanone-4-phosphate synthase (EC 4.1.99.12), encoded by RHTO_05534. Included by getModelFromHomology
- 82.0614 prot_M7X7R6 + 2-hydroxy-3-oxobutyl phosphate + 5-amino-6-(D-ribitylamino)uracil => 6,7-dimethyl-8-(1-D-ribityl)lumazine + 2 H2O + phosphate in the cytoplasm. riboflavin synthase (EC 2.5.1.78), encoded by RHTO_04229. Included by getModelFromHomology
- 54.3799 prot_M7XWU8 + 2 6,7-dimethyl-8-(1-D-ribityl)lumazine => 5-amino-6-(D-ribitylamino)uracil + riboflavin in the cytoplasm. riboflavin synthase (EC 2.5.1.9), encoded by RHTO_04903. Included by getModelFromHomology
- 1.09587 prot_M7XNA4 + ATP + riboflavin => ADP + FMN + H+ in the cytoplasm. riboflavin kinase (EC 2.7.1.26), encoded by RHTO_01320. Included by getModelFromHomology
- 1.37972 prot_M7X759 + ATP + FMN + H+ => diphosphate + FAD in the cytoplasm. FMN adenylyltransferase (EC 2.7.7.2), encoded by RHTO_00614. Included by getModelFromHomology
- 0.000254546 prot_M7WUP8 + D-ribulose 5-phosphate => ribose-5-phosphate in the cytoplasm. ribose-5-phosphate isomerase (EC 5.3.1.6), encoded by RHTO_06311. Included by getModelFromHomology
- 0.0461635 prot_M7WTV5 + ribose-5-phosphate => alpha-D-ribose 1-phosphate(2-) in the cytoplasm. phosphopentomutase (reversible) (EC 5.4.2.2, 5.4.2.7), encoded by RHTO_01766. Included by getModelFromHomology
- 0.0461635 prot_M7WTV5 + alpha-D-ribose 1-phosphate(2-) => ribose-5-phosphate in the cytoplasm. phosphopentomutase (EC 5.4.2.2, 5.4.2.7), encoded by RHTO_01766. Included by getModelFromHomology
- 0.042389 prot_M7WYL9 + ribose-5-phosphate => alpha-D-ribose 1-phosphate(2-) in the cytoplasm. phosphopentomutase (reversible) (EC 5.4.2.2, 5.4.2.7), encoded by RHTO_07820. Included by getModelFromHomology
- 0.042389 prot_M7WYL9 + alpha-D-ribose 1-phosphate(2-) => ribose-5-phosphate in the cytoplasm. phosphopentomutase (EC 5.4.2.2, 5.4.2.7), encoded by RHTO_07820. Included by getModelFromHomology
- 16.6734 prot_M7XKF0 + ATP + ribose-5-phosphate => AMP + H+ + PRPP in the cytoplasm. phosphoribosylpyrophosphate synthetase (EC 2.7.6.1), encoded by RHTO_02591. Included by getModelFromHomology
- 2.63491 prot_M7XRP3 + anthranilate + PRPP => diphosphate + N-(5-phospho-beta-D-ribosyl)anthranilate in the cytoplasm. anthranilate phosphoribosyltransferase (EC 2.4.2.18), encoded by RHTO_07763. Included by getModelFromHomology
- 0.190575 prot_M7WRD1 + N-(5-phospho-beta-D-ribosyl)anthranilate => 1-(2-carboxyphenylamino)-1-deoxy-D-ribulose 5-phosphate in the cytoplasm. phosphoribosylanthranilate isomerase (EC 5.3.1.24), encoded by RHTO_02564. Identified from homology to Yarrowia lipolytica
- 2.23196 prot_M7WRD1 + 1-(2-carboxyphenylamino)-1-deoxy-D-ribulose 5-phosphate + H+ => 1-C-(indol-3-yl)glycerol 3-phosphate + CO2 + H2O in the cytoplasm. indole-3-glycerol-phosphate synthase (EC 4.1.1.48, 4.1.3.27), encoded by RHTO_02564. Included by getModelFromHomology
- 0.436741 prot_M7XHQ6 + 1-C-(indol-3-yl)glycerol 3-phosphate + L-serine => glyceraldehyde 3-phosphate + H2O + L-tryptophan in the cytoplasm. tryptophan synthase (indoleglycerol phosphate) (EC 4.2.1.20), encoded by RHTO_04213. Included by getModelFromHomology
- 5822.08 prot_M7X5F4 + dihydroxyacetone phosphate + glyceraldehyde 3-phosphate => D-fructose 1,6-bisphosphate in the cytoplasm. fructose-bisphosphate aldolase (reversible) (EC 4.1.2.13), encoded by RHTO_03043. Included by getModelFromHomology
- 0.174304 prot_M7XYF6 + D-fructose 1,6-bisphosphate + H2O => D-fructose 6-phosphate + phosphate in the cytoplasm. fructose-bisphosphatase (EC 3.1.3.11), encoded by RHTO_03046. Included by getModelFromHomology
- 0.0262021 prot_M7WNZ9 + D-fructose 6-phosphate => D-glucose 6-phosphate in the cytoplasm. glucose-6-phosphate isomerase (reversible) (EC 5.3.1.9), encoded by RHTO_04058. Included by getModelFromHomology
- 0.00615963 prot_M7WNZ9 + D-glucose 6-phosphate => D-fructose 6-phosphate in the cytoplasm. glucose-6-phosphate isomerase (EC 5.3.1.9), encoded by RHTO_04058. Included by getModelFromHomology
- 0.0908176 prot_M7XW21 + D-fructose 6-phosphate => D-mannose 6-phosphate in the cytoplasm. mannose-6-phosphate isomerase (reversible) (EC 5.3.1.8), encoded by RHTO_04622. Included by getModelFromHomology
- 0.000543749 prot_M7XW21 + D-mannose 6-phosphate => D-fructose 6-phosphate in the cytoplasm. mannose-6-phosphate isomerase (EC 5.3.1.8), encoded by RHTO_04622. Included by getModelFromHomology
- 0.0728883 prot_M7X6S3 + ATP + D-fructose 6-phosphate => ADP + D-fructose 1,6-bisphosphate + H+ in the cytoplasm. phosphofructokinase (EC 2.7.1.11), encoded by RHTO_00494. Included by getModelFromHomology
- 0.18053 prot_M7X5F4 + D-fructose 1,6-bisphosphate => dihydroxyacetone phosphate + glyceraldehyde 3-phosphate in the cytoplasm. fructose-bisphosphate aldolase (EC 4.1.2.13), encoded by RHTO_03043. Included by getModelFromHomology
- 5822.08 prot_M7X5F4 + D-glyceraldehyde + dihydroxyacetone phosphate => D-fructose 1-phosphate in the cytoplasm. D-fructose 1-phosphate D-glyceraldehyde-3-phosphate-lyase (reversible) (EC 4.1.2.13), encoded by RHTO_03043. Included by getModelFromHomology
- 1.91516 prot_M7X5F4 + D-fructose 1-phosphate => D-glyceraldehyde + dihydroxyacetone phosphate in the cytoplasm. D-fructose 1-phosphate D-glyceraldehyde-3-phosphate-lyase (EC 4.1.2.13), encoded by RHTO_03043. Included by getModelFromHomology
- 0.0274509 prot_M7WSY9 + dihydroxyacetone phosphate + H+ + NADH => glycerol 3-phosphate + NAD in the cytoplasm. glycerol-3-phosphate dehydrogenase (NAD) (EC 1.1.1.8), encoded by RHTO_02273. Included by getModelFromHomology
- 0.0350926 prot_M7WXS9 + dihydroxyacetone phosphate + H+ + NADH => glycerol 3-phosphate + NAD in the cytoplasm. glycerol-3-phosphate dehydrogenase (NAD) (EC 1.1.1.8), encoded by RHTO_08013. Included by getModelFromHomology
- 5822.08 prot_M7X5F4 + D-erythrose 4-phosphate + dihydroxyacetone phosphate => sedoheptulose 1,7-bisphosphate in the cytoplasm. sedoheptulose 1,7-bisphosphate D-glyceraldehyde-3-phosphate-lyase (reversible) (EC 4.1.2.13), encoded by RHTO_03043. Included by getModelFromHomology
- 3881.39 prot_M7X5F4 + sedoheptulose 1,7-bisphosphate => D-erythrose 4-phosphate + dihydroxyacetone phosphate in the cytoplasm. sedoheptulose 1,7-bisphosphate D-glyceraldehyde-3-phosphate-lyase (EC 4.1.2.13), encoded by RHTO_03043. Included by getModelFromHomology
- 0.100005 prot_M7WS43 + D-erythrose 4-phosphate + H2O + phosphoenolpyruvate => 7-phospho-2-dehydro-3-deoxy-D-arabino-heptonic acid + phosphate in the cytoplasm. 3-deoxy-D-arabino-heptulosonate 7-phosphate synthetase (EC 2.5.1.54), encoded by RHTO_02272. Included by getModelFromHomology
- 0.00197042 prot_M7XQ28 + 7-phospho-2-dehydro-3-deoxy-D-arabino-heptonic acid => 3-dehydroquinate + phosphate in the cytoplasm. 3-dehydroquinate synthase (EC 1.1.1.25, 2.5.1.19, 2.7.1.71, 4.2.1.10, 4.2.3.4), encoded by RHTO_01057. Included by getModelFromHomology
- 0.158905 prot_M7XQ28 + 3-dehydroquinate => 3-dehydroshikimate + H2O in the cytoplasm. 3-dehydroquinate dehydratase (EC 1.1.1.25, 2.5.1.19, 2.7.1.71, 4.2.1.10, 4.2.3.4), encoded by RHTO_01057. Included by getModelFromHomology
- 0.149728 prot_M7XQ28 + 3-dehydroshikimate + H+ + NADPH => NADP(+) + shikimate in the cytoplasm. shikimate dehydrogenase (EC 1.1.1.25, 2.5.1.19, 2.7.1.71, 4.2.1.10, 4.2.3.4), encoded by RHTO_01057. Included by getModelFromHomology
- 0.0626558 prot_M7WN97 + isocitrate + NADP(+) => 2-oxoglutarate + CO2 + NADPH in the cytoplasm. isocitrate dehydrogenase (NADP) (EC 1.1.1.42), encoded by RHTO_04315. Included by getModelFromHomology
- 0.0516737 prot_M7XIA6 + 2-oxoglutarate + L-2-aminoadipate => 2-oxoadipic acid + L-glutamate in the cytoplasm. 2-aminoadipate transaminase (reversible) (EC 2.6.1.39, 2.6.1.57, 2.6.1.7), encoded by RHTO_07353. Included by getModelFromHomology
- 0.0093281 prot_M7XIA6 + 2-oxoadipic acid + L-glutamate => 2-oxoglutarate + L-2-aminoadipate in the cytoplasm. 2-aminoadipate transaminase (EC 2.6.1.39, 2.6.1.57, 2.6.1.7), encoded by RHTO_07353. Included by getModelFromHomology
- 0.0257474 prot_M7WZC3 + 2-oxoglutarate + L-aspartate => L-glutamate + oxaloacetate in the cytoplasm. aspartate transaminase (EC 2.6.1.1), encoded by RHTO_00425. Included by getModelFromHomology
- 0.0203673 prot_M7WZC3 + L-glutamate + oxaloacetate => 2-oxoglutarate + L-aspartate in the cytoplasm. aspartate transaminase (reversible) (EC 2.6.1.1), encoded by RHTO_00425. Included by getModelFromHomology
- 0.940738 prot_M7WY92 + 2-oxoglutarate + H+ + L-glutamine + NADH => 2 L-glutamate + NAD in the cytoplasm. glutamate synthase (NADH2) (EC 1.4.1.14), encoded by RHTO_00025. Included by getModelFromHomology
- 0.296199 prot_M7XNP4 + H+ + L-glutamate => CO2 + gamma-aminobutyrate in the cytoplasm. glutamate decarboxylase (EC 4.1.1.15), encoded by RHTO_01440. Included by getModelFromHomology
- 11.6783 prot_M7XIT2 + ATP + L-glutamate + tRNA(Glu) => AMP + diphosphate + Glu-tRNA(Glu) in the cytoplasm. glutamyl-tRNA synthetase (EC 6.1.1.17), encoded by RHTO_03621. Included by getModelFromHomology
- 0.00395403 prot_M7X2E6 + 3-(imidazol-4-yl)-2-oxopropyl dihydrogen phosphate + L-glutamate => 2-oxoglutarate + L-histidinol phosphate in the cytoplasm. histidinol-phosphate transaminase (EC 2.6.1.9), encoded by RHTO_06254. Included by getModelFromHomology
- 0.0107587 prot_M7WE11 + 2-oxoglutarate + L-isoleucine => (S)-3-methyl-2-oxopentanoate + L-glutamate in the cytoplasm. isoleucine transaminase (EC 2.6.1.42), encoded by RHTO_05760. Included by getModelFromHomology
- 8.22856 prot_M7X6G2 + (S)-3-methyl-2-oxopentanoate + H+ => 2-methylbutanal + CO2 in the cytoplasm. 3-methyl-2-oxopentanoate decarboxylase (EC 4.1.1.-, 4.1.1.1, 4.1.1.43, 4.1.1.74), encoded by RHTO_00098. Included by getModelFromHomology
- 0.00645082 prot_M7XN51 + 2-methylbutanal + H+ + NADH => 2-methylbutanol + NAD in the cytoplasm. aldehyde dehydrogenase (2-methylbutanol, NAD) (EC 1.1.1.-, 1.1.1.1, 1.1.1.284), encoded by RHTO_03062. Included by getModelFromHomology
- 0.00647293 prot_M7X5K1 + 2-methylbutanal + H+ + NADH => 2-methylbutanol + NAD in the cytoplasm. aldehyde dehydrogenase (2-methylbutanol, NAD) (EC 1.1.1.-, 1.1.1.1, 1.1.1.284), encoded by RHTO_03098. Included by getModelFromHomology
- 0.326626 prot_M7XJI6 + 2-methylbutanal + H+ + NADH => 2-methylbutanol + NAD in the cytoplasm. aldehyde dehydrogenase (2-methylbutanol, NAD) (EC 1.1.1.-, 1.1.1.1, 1.1.1.284), encoded by RHTO_03559. Included by getModelFromHomology
- 0.0602198 prot_M7WPA0 + 2-methylbutanal + H+ + NADPH => 2-methylbutanol + NADP(+) in the cytoplasm. aldehyde dehydrogenase (2-methylbutanol, NADP) (EC 1.1.1.-, 1.1.1.2), encoded by RHTO_00641. Included by getModelFromHomology
- 0.539375 prot_M7XE69 + NADP(+) + prephenate => 3-(4-hydroxyphenyl)pyruvate + CO2 + NADPH in the cytoplasm. prephenate dehydrogenase (NADP) (EC 1.3.1.13), encoded by RHTO_05944. Included by getModelFromHomology
- 0.0145748 prot_M7X6L8 + 3-(4-hydroxyphenyl)pyruvate + L-glutamate => 2-oxoglutarate + L-tyrosine in the cytoplasm. tyrosine transaminase (EC 2.6.1.39, 2.6.1.57), encoded by RHTO_00143. Identified by MENECO to produce biomass components
- 0.0423792 prot_M7WZC3 + 2-oxoglutarate + erythro-4-hydroxy-L-glutamic acid => 4-hydroxy-2-oxoglutarate + L-glutamate in the cytoplasm. L-erythro-4-hydroxyglutamate:2-oxoglutarate aminotransferase (EC 2.6.1.1), encoded by RHTO_00425. Included by getModelFromHomology
- 0.0107587 prot_M7WE11 + (S)-3-methyl-2-oxopentanoate + L-glutamate => 2-oxoglutarate + L-isoleucine in the cytoplasm. isoleucine transaminase (reversible) (EC 2.6.1.42), encoded by RHTO_05760. Included by getModelFromHomology
- 0.0128792 prot_M7WE11 + 2-oxoglutarate + L-leucine => 4-methyl-2-oxopentanoate + L-glutamate in the cytoplasm. leucine transaminase (EC 2.6.1.42), encoded by RHTO_05760. Included by getModelFromHomology
- 0.0107587 prot_M7WE11 + 4-methyl-2-oxopentanoate + L-glutamate => 2-oxoglutarate + L-leucine in the cytoplasm. leucine transaminase (reversible) (EC 2.6.1.42), encoded by RHTO_05760. Included by getModelFromHomology
- 435.594 prot_M7XAJ6 + 2-oxoglutarate + ornithine => L-glutamate + L-glutamic 5-semialdehyde in the cytoplasm. ornithine transaminase (EC 2.6.1.13), encoded by RHTO_02358. Included by getModelFromHomology
- 0.0145748 prot_M7X6L8 + keto-phenylpyruvate + L-glutamate => 2-oxoglutarate + L-phenylalanine in the cytoplasm. phenylalanine transaminase (reversible) (EC 2.6.1.39, 2.6.1.57), encoded by RHTO_00143. Identified by MENECO to produce biomass components
- 0.0145748 prot_M7X6L8 + 2-oxoglutarate + L-phenylalanine => keto-phenylpyruvate + L-glutamate in the cytoplasm. phenylalanine transaminase (EC 2.6.1.39, 2.6.1.57), encoded by RHTO_00143. Identified by MENECO to produce biomass components
- 0.0136083 prot_M7X1I9 + keto-phenylpyruvate + L-glutamate => 2-oxoglutarate + L-phenylalanine in the cytoplasm. phenylalanine transaminase (reversible) (EC 2.6.1.39, 2.6.1.57), encoded by RHTO_07034. Identified by MENECO to produce biomass components
- 0.0136083 prot_M7X1I9 + 2-oxoglutarate + L-phenylalanine => keto-phenylpyruvate + L-glutamate in the cytoplasm. phenylalanine transaminase (EC 2.6.1.39, 2.6.1.57), encoded by RHTO_07034. Identified by MENECO to produce biomass components
- 0.0106039 prot_M7X1I9 + keto-phenylpyruvate + L-alanine => L-phenylalanine + pyruvate in the cytoplasm. phenylalanine transaminase (reversible) (EC 2.6.1.57, 2.6.1.7), encoded by RHTO_07034. Identified by MENECO to produce biomass components
- 0.0136083 prot_M7X1I9 + L-phenylalanine + pyruvate => keto-phenylpyruvate + L-alanine in the cytoplasm. phenylalanine transaminase (EC 2.6.1.57, 2.6.1.7), encoded by RHTO_07034. Identified by MENECO to produce biomass components
- 0.0466571 prot_M7X1I9 + keto-phenylpyruvate + L-tryptophan => indole-3-pyruvate + L-phenylalanine in the cytoplasm. tryptophan transaminase (EC 2.6.1.57, 2.6.1.7), encoded by RHTO_07034. Identified by MENECO to produce biomass components
- 3.83801 prot_M7X6G2 + H+ + indole-3-pyruvate => CO2 + indol-3-ylacetaldehyde in the cytoplasm. indole-3-pyruvate decarboxylase (EC 4.1.1.-, 4.1.1.1, 4.1.1.43, 4.1.1.74), encoded by RHTO_00098. Included by getModelFromHomology
- 0.00645082 prot_M7XN51 + H+ + indol-3-ylacetaldehyde + NADH => NAD + tryptophol in the cytoplasm. aldehyde dehydrogenase (tryptophol, NAD) (EC 1.1.1.-, 1.1.1.1, 1.1.1.284), encoded by RHTO_03062. Included by getModelFromHomology
- 0.00647293 prot_M7X5K1 + H+ + indol-3-ylacetaldehyde + NADH => NAD + tryptophol in the cytoplasm. aldehyde dehydrogenase (tryptophol, NAD) (EC 1.1.1.-, 1.1.1.1, 1.1.1.284), encoded by RHTO_03098. Included by getModelFromHomology
- 0.326626 prot_M7XJI6 + H+ + indol-3-ylacetaldehyde + NADH => NAD + tryptophol in the cytoplasm. aldehyde dehydrogenase (tryptophol, NAD) (EC 1.1.1.-, 1.1.1.1, 1.1.1.284), encoded by RHTO_03559. Included by getModelFromHomology
- 0.0910284 prot_M7X6H1 + glyoxylate + L-alanine => L-glycine + pyruvate in the cytoplasm. alanine glyoxylate aminotransferase (EC 2.6.1.44), encoded by RHTO_05191. Included by getModelFromHomology
- 0.0224557 prot_M7X852 + 5,10-methylenetetrahydrofolate + H2O + L-glycine => L-serine + THF in the cytoplasm. glycine hydroxymethyltransferase (reversible) (EC 2.1.2.1), encoded by RHTO_04131. Included by getModelFromHomology
- 0.0224557 prot_M7X852 + L-serine + THF => 5,10-methylenetetrahydrofolate + H2O + L-glycine in the cytoplasm. glycine hydroxymethyltransferase (EC 2.1.2.1), encoded by RHTO_04131. Included by getModelFromHomology
- 3.35175 prot_M7WW40 + 5-phosphoribosylamine + ATP + L-glycine => 5-phospho-ribosyl-glycineamide + ADP + H+ + phosphate in the cytoplasm. phosphoribosylglycinamidine synthetase (EC 6.3.3.1, 6.3.4.13), encoded by RHTO_01050. Included by getModelFromHomology
- 0.247979 prot_M7WLN5 + 10-formyl-THF + 5-phospho-ribosyl-glycineamide => 5'-phosphoribosyl-N-formylglycineamide + H+ + THF in the cytoplasm. glycinamide ribotide transformylase (EC 2.1.2.2), encoded by RHTO_01888. Included by getModelFromHomology
- 8.07504 prot_M7XKV7 + 5'-phosphoribosyl-N-formylglycineamide + ATP + H2O + L-glutamine => 5'-phosphoribosyl-N-formylglycineamidine + ADP + H+ + L-glutamate + phosphate in the cytoplasm. 5'-phosphoribosylformyl glycinamidine synthetase (EC 6.3.5.3), encoded by RHTO_02389. Included by getModelFromHomology
- 3.35175 prot_M7WW40 + 5'-phosphoribosyl-N-formylglycineamidine + ATP => 5'-phosphoribosyl-5-aminoimidazole + ADP + 2 H+ + phosphate in the cytoplasm. phopshoribosylaminoimidazole synthetase (EC 6.3.3.1, 6.3.4.13), encoded by RHTO_01050. Included by getModelFromHomology
- 0.238543 prot_M7XB28 + 5'-phosphoribosyl-5-aminoimidazole + ATP + CO2 + H2O => ADP + H+ + phosphate + phosphoribosyl-carboxy-aminoimidazole in the cytoplasm. phosphoribosylaminoimidazole-carboxylase (EC 4.1.1.21), encoded by RHTO_02297. Included by getModelFromHomology
- 0.127544 prot_M7XHL0 + ATP + L-aspartate + phosphoribosyl-carboxy-aminoimidazole => 5'-phosphoribosyl-4-(N-succinocarboxamide)-5-aminoimidazole + ADP + H+ + phosphate in the cytoplasm. phosphoribosyl amino imidazolesuccinocarbozamide synthetase (EC 6.3.2.6), encoded by RHTO_04173. Included by getModelFromHomology
- 1.99915 prot_M7XZD3 + 5'-phosphoribosyl-4-(N-succinocarboxamide)-5-aminoimidazole => AICAR + fumarate in the cytoplasm. adenylosuccinate lyase (AICAR) (EC 4.3.2.2), encoded by RHTO_00111. Included by getModelFromHomology
- 2.17161 prot_M7X3F9 + 10-formyl-THF + AICAR => phosphoribosyl-formamido-carboxamide + THF in the cytoplasm. phosphoribosylaminoimidazolecarboxamide formyltransferase (EC 2.1.2.3, 3.5.4.10), encoded by RHTO_04819. Included by getModelFromHomology
- 2.17161 prot_M7X3F9 + phosphoribosyl-formamido-carboxamide => H2O + IMP in the cytoplasm. inosine monophosphate cyclohydrolase (EC 2.1.2.3, 3.5.4.10), encoded by RHTO_04819. Included by getModelFromHomology
- 2.98187 prot_M7WKZ4 + H2O + IMP + NAD => H+ + NADH + xanthosine-5-phosphate in the cytoplasm. IMP dehydrogenase (EC 1.1.1.205), encoded by RHTO_05912. Included by getModelFromHomology
- 2.17161 prot_M7X3F9 + H2O + IMP => phosphoribosyl-formamido-carboxamide in the cytoplasm. inosine monophosphate cyclohydrolase (reversible) (EC 2.1.2.3, 3.5.4.10), encoded by RHTO_04819. Included by getModelFromHomology
- 2.17161 prot_M7X3F9 + phosphoribosyl-formamido-carboxamide + THF => 10-formyl-THF + AICAR in the cytoplasm. phosphoribosylaminoimidazolecarboxamide formyltransferase (reversible) (EC 2.1.2.3, 3.5.4.10), encoded by RHTO_04819. Included by getModelFromHomology
- 5.17021 prot_M7XZD3 + AMP + fumarate => adenylo-succinate in the cytoplasm. adenylosuccinate lyase (reversible) (EC 4.3.2.2), encoded by RHTO_00111. Included by getModelFromHomology
- 1.99915 prot_M7XZD3 + adenylo-succinate => AMP + fumarate in the cytoplasm. adenylosuccinate lyase (EC 4.3.2.2), encoded by RHTO_00111. Included by getModelFromHomology
- 0.00493809 prot_M7X7Q5 + fumarate + L-arginine => (N(omega)-L-arginino)succinic acid in the cytoplasm. argininosuccinate lyase (reversible) (EC 4.3.2.1), encoded by RHTO_00558. Included by getModelFromHomology
- 0.00493809 prot_M7X7Q5 + (N(omega)-L-arginino)succinic acid => fumarate + L-arginine in the cytoplasm. argininosuccinate lyase (EC 4.3.2.1), encoded by RHTO_00558. Included by getModelFromHomology
- 0.0128534 prot_M7XEU6 + fumarate + H2O => (S)-malate in the cytoplasm. fumarase, cytoplasmic (EC 4.2.1.2), encoded by RHTO_05746. Included by getModelFromHomology
- 0.0321335 prot_M7XEU6 + (S)-malate => fumarate + H2O in the cytoplasm. fumarase, cytoplasmic (reversible) (EC 4.2.1.2), encoded by RHTO_05746. Included by getModelFromHomology
- 0.00848013 prot_M7WQ86 + (S)-malate + NAD => H+ + NADH + oxaloacetate in the cytoplasm. malate dehydrogenase, cytoplasmic (EC 1.1.1.37), encoded by RHTO_03745. Included by getModelFromHomology
- 7.9571e-05 prot_M7WQ86 + H+ + NADH + oxaloacetate => (S)-malate + NAD in the cytoplasm. malate dehydrogenase, cytoplasmic (reversible) (EC 1.1.1.37), encoded by RHTO_03745. Included by getModelFromHomology
- 0.451681 prot_M7XSC4 + ATP + oxaloacetate => ADP + CO2 + phosphoenolpyruvate in the cytoplasm. phosphoenolpyruvate carboxykinase (EC 4.1.1.49), encoded by RHTO_07480. Included by getModelFromHomology
- 0.0911293 prot_M7XJ78 + D-erythrose 4-phosphate + H2O + phosphoenolpyruvate => 7-phospho-2-dehydro-3-deoxy-D-arabino-heptonic acid + phosphate in the cytoplasm. 3-deoxy-D-arabino-heptulosonate 7-phosphate synthetase (EC 2.5.1.54), encoded by RHTO_03757. Included by getModelFromHomology
- 0.492606 prot_M7XQ28 + 3-phosphoshikimic acid + phosphoenolpyruvate => 5-O-(1-carboxyvinyl)-3-phosphoshikimic acid + phosphate in the cytoplasm. 3-phosphoshikimate 1-carboxyvinyltransferase (EC 1.1.1.25, 2.5.1.19, 2.7.1.71, 4.2.1.10, 4.2.3.4), encoded by RHTO_01057. Included by getModelFromHomology
- 14.0255 prot_M7WKX0 + 5-O-(1-carboxyvinyl)-3-phosphoshikimic acid => chorismate + phosphate in the cytoplasm. chorismate synthase (EC 4.2.3.5), encoded by RHTO_05784. Included by getModelFromHomology
- 0.064686 prot_M7WRD1 + 0.0416144 prot_M7XM58 + chorismate + L-glutamine => anthranilate + H+ + L-glutamate + pyruvate in the cytoplasm. anthranilate synthase (EC 4.1.3.27), encoded by RHTO_02730 and RHTO_02564. Included by getModelFromHomology
- 0.0731212 prot_M7XGU7 + H+ + L-allysine + L-glutamate + NADPH => H2O + L-saccharopine + NADP(+) in the cytoplasm. saccharopine dehydrogenase (NADP, L-glutamate forming) (EC 1.5.1.10), encoded by RHTO_04540. Included by getModelFromHomology
- 0.648153 prot_M7XJK5 + H2O + L-saccharopine + NAD => 2-oxoglutarate + H+ + L-lysine + NADH in the cytoplasm. saccharopine dehydrogenase (NAD, L-lysine forming) (EC 1.5.1.7), encoded by RHTO_03579. Included by getModelFromHomology
- 0.0499706 prot_M7X6L8 + 2-oxoglutarate + L-tryptophan => indole-3-pyruvate + L-glutamate in the cytoplasm. tryptophan transaminase (EC 2.6.1.39, 2.6.1.57), encoded by RHTO_00143. Identified by MENECO to produce biomass components
- 0.0136083 prot_M7X1I9 + 3-(4-hydroxyphenyl)pyruvate + L-glutamate => 2-oxoglutarate + L-tyrosine in the cytoplasm. tyrosine transaminase (EC 2.6.1.39, 2.6.1.57), encoded by RHTO_07034. Identified by MENECO to produce biomass components
- 0.0466571 prot_M7X1I9 + 2-oxoglutarate + L-tryptophan => indole-3-pyruvate + L-glutamate in the cytoplasm. tryptophan transaminase (EC 2.6.1.39, 2.6.1.57), encoded by RHTO_07034. Identified by MENECO to produce biomass components
- 0.0107587 prot_M7WE11 + 3-methyl-2-oxobutanoate + L-glutamate => 2-oxoglutarate + L-valine in the cytoplasm. valine transaminase (reversible) (EC 2.6.1.42), encoded by RHTO_05760. Included by getModelFromHomology
- 0.0349794 prot_M7X6L8 + 2-oxoglutarate + L-tyrosine => 3-(4-hydroxyphenyl)pyruvate + L-glutamate in the cytoplasm. tyrosine transaminase (reversible) (EC 2.6.1.39, 2.6.1.57), encoded by RHTO_00143. Identified by MENECO to produce biomass components
- 0.0106039 prot_M7X1I9 + 3-(4-hydroxyphenyl)pyruvate + L-alanine => L-tyrosine + pyruvate in the cytoplasm. tyrosine transaminase (EC 2.6.1.57, 2.6.1.7), encoded by RHTO_07034. Identified by MENECO to produce biomass components
- 0.03266 prot_M7X1I9 + 2-oxoglutarate + L-tyrosine => 3-(4-hydroxyphenyl)pyruvate + L-glutamate in the cytoplasm. tyrosine transaminase (reversible) (EC 2.6.1.39, 2.6.1.57), encoded by RHTO_07034. Identified by MENECO to produce biomass components
- 0.03266 prot_M7X1I9 + L-tyrosine + pyruvate => 3-(4-hydroxyphenyl)pyruvate + L-alanine in the cytoplasm. tyrosine transaminase (reversible) (EC 2.6.1.57, 2.6.1.7), encoded by RHTO_07034. Identified by MENECO to produce biomass components
- 0.0426446 prot_M7X6G2 + H+ + pyruvate => acetaldehyde + CO2 in the cytoplasm. pyruvate decarboxylase (EC 4.1.1.-, 4.1.1.1, 4.1.1.43, 4.1.1.74), encoded by RHTO_00098. Included by getModelFromHomology
- 4.67523 prot_M7X6G2 + 2 acetaldehyde => (R)-acetoin in the cytoplasm. acetaldehyde condensation (EC 4.1.1.-, 4.1.1.1, 4.1.1.43, 4.1.1.74), encoded by RHTO_00098. Included by getModelFromHomology
- 0.0426446 prot_M7X6G2 + acetaldehyde + H+ + pyruvate => (R)-acetoin + CO2 in the cytoplasm. pyruvate decarboxylase (acetoin-forming) (EC 4.1.1.-, 4.1.1.1, 4.1.1.43, 4.1.1.74), encoded by RHTO_00098. Included by getModelFromHomology
- 0.00303373 prot_M7XN51 + acetaldehyde + H+ + NADH => ethanol + NAD in the cytoplasm. alcohol dehydrogenase, (acetaldehyde to ethanol) (EC 1.1.1.1), encoded by RHTO_03062. Included by getModelFromHomology
- 0.00353935 prot_M7XN51 + ethanol + NAD => acetaldehyde + H+ + NADH in the cytoplasm. alcohol dehydrogenase (ethanol to acetaldehyde) (EC 1.1.1.1), encoded by RHTO_03062. Included by getModelFromHomology
- 0.00304413 prot_M7X5K1 + acetaldehyde + H+ + NADH => ethanol + NAD in the cytoplasm. alcohol dehydrogenase, (acetaldehyde to ethanol) (EC 1.1.1.1), encoded by RHTO_03098. Included by getModelFromHomology
- acetaldehyde + H2O + NAD => acetate + H+ + NADH in the cytoplasm. acetaldehyde dehydrogenase (EC 1.2.1.3), encoded by RHTO0S_21e01882g. Included by getModelFromHomology
- 0.0910196 prot_M7WSZ7 + acetaldehyde + H2O + NAD => acetate + H+ + NADH in the cytoplasm. acetaldehyde dehydrogenase (EC 1.2.1.3), encoded by RHTO_02062. Included by getModelFromHomology
- 0.0590637 prot_M7WN91 + acetaldehyde + H2O + NAD => acetate + H+ + NADH in the cytoplasm. acetaldehyde dehydrogenase (EC 1.2.1.3), encoded by RHTO_04310. Included by getModelFromHomology
- 0.0666458 prot_M7X6W7 + acetaldehyde + H2O + NAD => acetate + H+ + NADH in the cytoplasm. acetaldehyde dehydrogenase (EC 1.2.1.3), encoded by RHTO_04425. Included by getModelFromHomology
- 0.0641111 prot_M7WLP6 + acetaldehyde + H2O + NAD => acetate + H+ + NADH in the cytoplasm. acetaldehyde dehydrogenase (EC 1.2.1.3), encoded by RHTO_05680. Included by getModelFromHomology
- 0.0629479 prot_M7WKL7 + acetaldehyde + H2O + NAD => acetate + H+ + NADH in the cytoplasm. acetaldehyde dehydrogenase (EC 1.2.1.3), encoded by RHTO_05838. Included by getModelFromHomology
- 0.00935725 prot_M7WE11 + 2-oxoglutarate + L-valine => 3-methyl-2-oxobutanoate + L-glutamate in the cytoplasm. valine transaminase (EC 2.6.1.42), encoded by RHTO_05760. Included by getModelFromHomology
- 5.1195 prot_M7X6G2 + 3-methyl-2-oxobutanoate + H+ => CO2 + isobutyraldehyde in the cytoplasm. 3-methyl-2-oxobutanoate decarboxylase (EC 4.1.1.-, 4.1.1.1, 4.1.1.43, 4.1.1.74), encoded by RHTO_00098. Included by getModelFromHomology
- 0.00645082 prot_M7XN51 + H+ + isobutyraldehyde + NADH => isobutanol + NAD in the cytoplasm. aldehyde dehydrogenase (isobutyl alcohol, NAD) (EC 1.1.1.-, 1.1.1.1, 1.1.1.284), encoded by RHTO_03062. Included by getModelFromHomology